One subsystem of GCF_000203855.3_ASM20385v3_genomic (zimmmermann-kogadeeva-group/GEMsembler), a genome-scale metabolic model of an organism or community that the file does not name: 11 reactions and 3 genes.

1. ATP:D-glucose 6-phosphotransferase, EC 2.7.1.1, 2.7.1.2
   D-Glucose + ATP → H+ + ADP + D-glucose-6-phosphate  (cytosol)
   Genes: NC_004567.2_1438520_1439452
   KEGG R00299; MetaNetX MNXR100612

2. alpha-D-Glucose 1-phosphate 1,6-phosphomutase, EC 5.4.2.2, 2.7.5.1
   Glucose-1-phosphate ⇌ D-glucose-6-phosphate  (cytosol)
   Genes: NC_004567.2_697952_699523
   KEGG R08639; MetaNetX MNXR102548

3. D-Ribose 1,5-phosphomutase, EC 5.4.2.2, 2.7.5.1
   Ribose 1-phosphate ⇌ ribose-5-phosphate  (cytosol)
   Genes: NC_004567.2_697952_699523
   MetaNetX MNXR106810

4. ATP:beta-D-glucose 6-phosphotransferase, EC 2.7.1.1, 2.7.1.2
   beta-D-Glucose + ATP → H+ + ADP + beta-D-Glucose 6-phosphate  (cytosol)
   Genes: NC_004567.2_1438520_1439452
   KEGG R01600; MetaNetX MNXR107081

5. alpha-D-glucose 1,6-phosphomutase, EC 5.4.2.2, 2.7.5.1
   Glucose-1-phosphate ⇌ beta-D-Glucose 6-phosphate  (cytosol)
   Genes: NC_004567.2_697952_699523

6. alpha-D-Hexose 1-phosphate 1,6-phosphomutase, EC 5.4.2.2, 2.7.5.1
   alpha-D-Hexose 1-phosphate ⇌ alpha-D-Hexose 6-phosphate  (cytosol)
   Genes: NC_004567.2_697952_699523
   KEGG R03319; MetaNetX MNXR108091

7. 1,4-alpha-D-Glucan:orthophosphate alpha-D-glucosyltransferase, EC 2.4.1.1
   Phosphate + Starch → Glucose-1-phosphate + Amylose  (cytosol)
   Genes: NC_004567.2_26756_29128

8. glycogen phosphorylase, EC 2.4.1.1
   Phosphate + branching glycogen ⇌ Glucose-1-phosphate + glycogen(n-1)branch  (cytosol)
   Genes: NC_004567.2_26756_29128

9. D-Ribose 1,5-phosphomutase, EC 5.4.2.2, 2.7.5.1
   Ribose 1-phosphate ⇌ alpha-D-Ribose 5-phosphate  (cytosol)
   Genes: NC_004567.2_697952_699523

10. ATP:alpha-D-glucose 6-phosphotransferase, EC 2.7.1.1, 2.7.1.2
   ATP + ALPHA-D-GLUCOSE → H+ + ADP + 6-O-phosphonato-alpha-D-glucopyranose  (cytosol)
   Genes: NC_004567.2_1438520_1439452

11. R06185, EC 2.4.1.1
   Phosphate + Dextrin → Glucose-1-phosphate + Amylose  (cytosol)
   Genes: NC_004567.2_26756_29128

Genes: NC_004567.2_1438520_1439452, NC_004567.2_697952_699523, NC_004567.2_26756_29128

Subsystem: glycogen degradation II